AGORA2 Clostridiaceae nov ERR1022373: Methionine and cysteine metabolism
Organism: Clostridiaceae nov ERR1022373
15 reactions and 16 genes.

reaction | equation | compartment | EC | gene rule | PMID
O-acetylhomoserine (thiol)-lyase | O-Acetyl-L-homoserine + Hydrogen sulfide => Acetate + proton + L-homocysteine | cytosol | 2.5.1.49 | ERR1022373.contigs.RAST.CDS.981 | -
O-Acetyl-L-homoserine acetate-lyase | O-Acetyl-L-homoserine + Reduced thioredoxin + thiosulfate(2-) <=> Acetate + proton + L-homocysteine + Sulfite + Oxidized thioredoxin | cytosol | 2.5.1.49 | ERR1022373.contigs.RAST.CDS.981 | -
cysteine synthase (Thiosulfate) | O-Acetyl-L-serine + Reduced thioredoxin + thiosulfate(2-) <=> Acetate + L-cysteine + proton + Sulfite + Oxidized thioredoxin | cytosol | 2.5.1.47 | ERR1022373.contigs.RAST.CDS.544 or ERR1022373.contigs.RAST.CDS.753 | -
L-methionine-S-oxide reductase, reversible | L-Methionine Sulfoxide + Reduced thioredoxin <=> Water + L-methionine + Oxidized thioredoxin | cytosol | 1.8.4.13, 1.8.4.14 | ERR1022373.contigs.RAST.CDS.2960 | -
Methionine Adenosyltransferase | ATP + Water + L-methionine => S-Adenosyl-L-methionine + hydrogenphosphate + Diphosphate | cytosol | 2.5.1.6 | ERR1022373.contigs.RAST.CDS.1316 | -
S-Adenosyl-L-methionine DNA cytosine-5--methyltransferase | S-Adenosyl-L-methionine + DNA cytosine => S-Adenosyl-L-homocysteine + DNA 5-methylcytosine + proton | cytosol | - | ERR1022373.contigs.RAST.CDS.2666 | -
Adenosylhomocysteinase | S-Adenosyl-L-homocysteine + Water <=> Adenosine + L-homocysteine | cytosol | 3.3.1.1 | ERR1022373.contigs.RAST.CDS.3066 | -
5-MethyltetrahydrofolateL-homocysteine S-methyltransferase | 5-Methyltetrahydrofolate + L-homocysteine <=> proton + L-methionine + 5,6,7,8-Tetrahydrofolate | cytosol | 2.1.1.13 | ERR1022373.contigs.RAST.CDS.3246 or ERR1022373.contigs.RAST.CDS.3247 | -
S-adenosylhomocysteine nucleosidase reversible | S-Adenosyl-L-homocysteine + Water <=> Adenine + S-Ribosyl-L-homocysteine | cytosol | 3.2.2.9 | (ERR1022373.contigs.RAST.CDS.1542 or ERR1022373.contigs.RAST.CDS.690) and (ERR1022373.contigs.RAST.CDS.690 or ERR1022373.contigs.RAST.CDS.1542) | -
S-ribosylhomocysteine cleavage enzyme | S-Ribosyl-L-homocysteine => 4,5-dihydroxy-2,3-pentanedione + L-homocysteine | cytosol | 4.4.1.21 | ERR1022373.contigs.RAST.CDS.3248 | -
homoserine O-succinyltransferase | L-homoserine + Succinyl-CoA => Coenzyme A + O-Succinyl-L-homoserine | cytosol | 2.3.1.46 | ERR1022373.contigs.RAST.CDS.2549 | -
O-succinylhomoserine lyase (H2S), irreversible | Hydrogen sulfide + O-Succinyl-L-homoserine => proton + L-homocysteine + Succinate | cytosol | 4.2.99.9 | ERR1022373.contigs.RAST.CDS.981 | -
Serine acetyltransferase (EC 2.3.1.30) | Acetyl-CoA + L-serine => O-Acetyl-L-serine + Coenzyme A | cytosol | 2.3.1.30 | ERR1022373.contigs.RAST.CDS.754 | -
cysteine synthase | O-Acetyl-L-serine + Hydrogen sulfide => Acetate + L-cysteine + proton | cytosol | 2.5.1.47 | ERR1022373.contigs.RAST.CDS.753 or ERR1022373.contigs.RAST.CDS.544 | -
L-Serine Ammonia-Lyase Ec:4.3.1.17 | L-serine => Ammonium + Pyruvate | cytosol | 4.3.1.17 | ERR1022373.contigs.RAST.CDS.737 and ERR1022373.contigs.RAST.CDS.738 | -